Pathway: Fatty acid metabolism - Borreliella sinica
KEGG pathway bsin01212
Organism: Borreliella sinica (Prokaryotes > Bacteria > Spirochaetota > Borreliella)
Genes are placed on KEGG's reference pathway by orthology. The organism may not use every step.
Only part of this genome's gene assignments is listed here.
Class: Pathway map

## Reactions
* 3-Oxohexanoyl-CoA <=> Butanoyl-CoA + Acetyl-CoA. Acetyl-CoA + Butanoyl-CoA <=> CoA + 3-Oxohexanoyl-CoA (R01177, EC 2.3.1.9). Catalysed by acetyl-CoA C-acetyltransferase: QIA41_03740.
* Acetoacetyl-CoA <=> Acetyl-CoA. 2 Acetyl-CoA <=> CoA + Acetoacetyl-CoA (R00238, EC 2.3.1.9). Catalysed by acetyl-CoA C-acetyltransferase: QIA41_03740.
